Fatty Acid Degradation in an organism or community that the file does not name
Subsystem of P3_C11 (Mvgnu/glyclact), a genome-scale metabolic model of an organism or community that the file does not name. It holds 4 reactions and 2 genes.
The model file names no subsystems; reactions are grouped by the subsystem or pathway that their identifiers have in BiGG, VMH, KEGG or MetaCyc, so a group may be only a fragment of its pathway.

- Crotonoyl-CoA + H+ + NADH -> Butanoyl-CoA + NAD+ in the cytosol. Acyl-CoA dehydrogenase (butanoyl-CoA) (EC 1.3.1.44, 1.3.1.9, 1.3.99.2), encoded by FEBAMMCA_00545 or FEBAMMCA_00714. KEGG R01171; MetaNetX MNXR95305.
- H+ + Trans-Hex-2-enoyl-CoA + NADH <-> Hexanoyl-CoA (n-C6:0CoA) + NAD+ in the cytosol. Acyl-CoA dehydrogenase (hexanoyl-CoA) (EC 1.3.1.44), encoded by FEBAMMCA_00545. MetaNetX MNXR95308.
- NAD+ + Octanoyl-CoA (n-C8:0CoA) <-> H+ + NADH + Trans-Oct-2-enoyl-CoA in the cytosol. Acyl-CoA dehydrogenase (octanoyl-CoA) (EC 1.3.99.3), encoded by FEBAMMCA_00545. MetaNetX MNXR95310.
- NAD+ + Tetradecanoyl-CoA (n-C14:0CoA) <-> H+ + NADH + Trans-Tetradec-2-enoyl-CoA in the cytosol. Acyl-CoA dehydrogenase (tetradecanoyl-CoA) (EC 1.3.99.3), encoded by FEBAMMCA_00545. MetaNetX MNXR95315.

Genes: FEBAMMCA_00545, FEBAMMCA_00714